Histidine metabolism in Pseudomonas putida KT2440
Subsystem of Nogales2008 - Genome-scale metabolic network of Pseudomonas putida (iJN746) (ankueken/concordant_complexes), a genome-scale metabolic model of Pseudomonas putida KT2440. It holds 12 reactions and 13 genes.
The model file names no subsystems; reactions are grouped by the subsystem or pathway that their identifiers have in BiGG, VMH, KEGG or MetaCyc, so a group may be only a fragment of its pathway.

1. histidinol-phosphatase, EC 3.1.3.15
   H2O + L-Histidinol phosphate -> L-Histidinol + Phosphate  (cytosol)
   Genes: PP_0059

2. histidinol dehydrogenase, EC 1.1.1.23
   H2O + L-Histidinol + 2 NAD+ -> 3 H+ + L-Histidine + 2 NADH  (cytosol)
   Genes: PP_0966

3. histidase
   L-Histidine -> Ammonium + Urocanate  (cytosol)
   Genes: PP_5032

4. urocanase, EC 4.2.1.49
   H2O + Urocanate -> 4-Imidazolone-5-propanoate  (cytosol)
   Genes: PP_5033

5. imidazolonepropionase, EC 3.5.2, 3.5.2.7
   4-Imidazolone-5-propanoate + H2O -> N-Formimidoyl-L-glutamate + H+  (cytosol)
   Genes: PP_5030

6. N-formimino-L-glutamate inimohydrolase, EC 3.5.3.13
   N-Formimidoyl-L-glutamate + H2O + 2 H+ -> N-Formyl-L-glutamate + Ammonia  (cytosol)
   Genes: PP_5036

7. N-Formyl-L-glutamate amidohydrolase, EC 3.5.1.68
   N-Formyl-L-glutamate + H2O -> Formate + L-Glutamate + 2 H+  (cytosol)
   Genes: PP_5029

8. Imidazole-glycerol-3-phosphate synthase, EC 2.4.2.-, 4.1.3.-, 4.3.2.
   L-Glutamine + 5-[(5-phospho-1-deoxyribulos-1-ylamino)methylideneamino]-1-(5-phosphoribosyl)imidazole-4-carboxamide -> 5-Amino-1-(5-Phospho-D-ribosyl)imidazole-4-carboxamide + D-erythro-1-(Imidazol-4-yl)glycerol 3-phosphate + L-Glutamate + H+  (cytosol)
   Genes: PP_0293 and PP_0290

9. imidazoleglycerol-phosphate dehydratase, EC 4.2.1.19
   D-erythro-1-(Imidazol-4-yl)glycerol 3-phosphate -> H2O + 3-(Imidazol-4-yl)-2-oxopropyl phosphate  (cytosol)
   Genes: PP_0289

10. phosphoribosyl-ATP pyrophosphatase, EC 3.6.1.31
   H2O + 1-(5-Phosphoribosyl)-ATP -> H+ + Diphosphate + 1-(5-Phosphoribosyl)-AMP  (cytosol)
   Genes: PP_5015

11. phosphoribosyl-AMP cyclohydrolase, EC 3.5.4.19
   H2O + 1-(5-Phosphoribosyl)-AMP -> 1-(5-Phosphoribosyl)-5-[(5-phosphoribosylamino)methylideneamino]imidazole-4-carboxamide  (cytosol)
   Genes: PP_5014

12. phosphoribosylpyrophosphate synthetase, EC 2.7.6.1
   ATP + alpha-D-Ribose 5-phosphate <-> AMP + H+ + 5-Phospho-alpha-D-ribose 1-diphosphate  (cytosol)
   Genes: PP_0722